One subsystem of AGORA2 Clostridium sp HGF2, a genome-scale metabolic model of Clostridium sp HGF2, version 2.01: 18 reactions and 42 genes.

1. aldehyde dehydrogenase (aminoacetaldehyde, nad[c]), EC 1.2.1.3
   Aminoacetaldehyde + H2O + NAD+ ⇌ Glycine + 2 H+ + NADH  (cytosol)
   Genes: HMPREF9406_RS05755

2. acetaldehyde dehydrogenase (acetylating), EC 1.2.1.10
   Acetaldehyde + CoA + NAD+ ⇌ Acetyl-CoA + H+ + NADH  (cytosol)
   Genes: HMPREF9406_RS12555

3. Acetyl-CoA:carbon-dioxide ligase (ADP-forming), EC 6.4.1.2
   Acetyl-CoA + Carboxybiotin-carboxyl-carrier protein → Holocarboxylase (biotin covalent bound to Lys residue of apoC) + Malonyl-CoA  (cytosol)
   Genes: HMPREF9406_RS13605 and HMPREF9406_RS13600

4. Pyruvate-flavodoxin oxidoreductase (EC 1.2.7.-), EC 1.2.7.1
   Acetyl-CoA + CO2 + Reduced ferredoxin ⇌ CoA + Oxidized ferredoxin + H+ + Pyruvate  (cytosol)
   Genes: HMPREF9406_RS06385

5. D-Lactate Dehydrogenase, EC 1.1.1.28
   D-lactate + NAD+ ⇌ H+ + NADH + Pyruvate  (cytosol)
   Genes: HMPREF9406_RS18845

6. pyruvate formate lyase, EC 2.3.1.54
   CoA + Pyruvate → Acetyl-CoA + Formate  (cytosol)
   Genes: (HMPREF9406_RS17945 or HMPREF9406_RS03305 or HMPREF9406_RS08045 or HMPREF9406_RS10030 or HMPREF9406_RS11540 or HMPREF9406_RS08160) or (HMPREF9406_RS17940 or HMPREF9406_RS03300 or HMPREF9406_RS10025 or HMPREF9406_RS08040 or HMPREF9406_RS11545 or HMPREF9406_RS08155)

7. phosphotransacetylase, EC 2.3.1.8
   Acetyl-CoA + phosphate ⇌ Acetyl phosphate + CoA  (cytosol)
   Genes: HMPREF9406_RS03280 or HMPREF9406_RS16665 or HMPREF9406_RS14630

8. acetate kinase, EC 2.7.2.1
   Acetate + ATP ⇌ Acetyl phosphate + ADP  (cytosol)
   Genes: HMPREF9406_RS01085

9. alcohol dehydrogenase (glycerol), EC 1.1.1.1
   D-Glyceraldehyde + H+ + NADH ⇌ Glycerol + NAD+  (cytosol)
   Genes: HMPREF9406_RS12555 or HMPREF9406_RS14145 or HMPREF9406_RS17265 or HMPREF9406_RS08955

10. alcohol dehydrogenase (butanol), EC 1.1.1.-
   butanol + NAD+ ⇌ Butanal + H+ + NADH  (cytosol)
   Genes: unknown gene and (HMPREF9406_RS19745 or HMPREF9406_RS05300 or HMPREF9406_RS14840 or HMPREF9406_RS03640 or HMPREF9406_RS07770 or HMPREF9406_RS00525)

11. Dihydroxyacetone phosphotransferase, EC 2.7.1.121
   glycerone + Phosphoenolpyruvate → Dihydroxyacetone phosphate + Pyruvate  (cytosol)
   Genes: (HMPREF9406_RS02190 or HMPREF9406_RS09445 or HMPREF9406_RS08965) or (HMPREF9406_RS09440 or HMPREF9406_RS02195 or HMPREF9406_RS08970)

12. D-Lactate dehydrogenase irreversible, EC 1.1.2.4, 1.1.2.5
   2 Ferricytochrome c + D-lactate → 2 Ferrocytochrome C + 2 H+ + Pyruvate  (cytosol)
   Genes: HMPREF9406_RS18845

13. D-lactate dehydrogenase, EC 1.1.2.4
   D-lactate + Ubiquinone-8 → Pyruvate + Ubiquinol-8  (cytosol)
   Genes: HMPREF9406_RS18845

14. Lactoylglutathione Lyase, EC 4.4.1.5
   Reduced glutathione + methylglyoxal → (R)-S-lactoylglutathionate(1-)  (cytosol)
   Genes: HMPREF9406_RS16200

15. L-Lactate dehydrogenase, irreversible
   2 Ferricytochrome c + L-lactate → 2 Ferrocytochrome C + 2 H+ + Pyruvate  (cytosol)
   Genes: HMPREF9406_RS14015 or HMPREF9406_RS14020 or HMPREF9406_RS06945

16. L-Lactate dehydrogenase (ubiquinone), EC 1.1.2.3
   L-lactate + Ubiquinone-8 → Pyruvate + Ubiquinol-8  (cytosol)
   Genes: HMPREF9406_RS06945 or HMPREF9406_RS14020 or HMPREF9406_RS14015

17. L-Lactate dehydrogenase (menaquinone), EC 1.1.2.3
   L-lactate + Menaquinone 8 → Menaquinol 8 + Pyruvate  (cytosol)
   Genes: HMPREF9406_RS06945 or HMPREF9406_RS14020 or HMPREF9406_RS14015

18. Malic Enzyme (NADP), EC 1.1.1.40
   L-malate + NADP+ → CO2 + NADPH + Pyruvate  (cytosol)
   Genes: HMPREF9406_RS06165

Subsystem: Pyruvate metabolism